A KEGG organism pathway
Organism: Mesorhizobium sp. INR15 (Prokaryotes > Bacteria > Alphaproteobacteria > Hyphomicrobiales)
Genes are placed on KEGG's reference pathway by orthology. The organism may not use every step.
Only part of this genome's gene assignments is listed here.

Reactions
Cyclohexane-1-carboxylate => trans-4-Hydroxycyclohexanecarboxylate. Cyclohexane-1-carboxylate + 2 Reduced ferredoxin + Oxygen + 2 H+ <=> trans-4-Hydroxycyclohexanecarboxylate + 2 Oxidized ferredoxin + H2O (R13327, EC 1.14.15.40). Catalysed by ferredoxin, 2Fe-2S: GA829_20425.
3-Oxoadipyl-CoA => Succinyl-CoA + Acetyl-CoA. Succinyl-CoA + Acetyl-CoA <=> CoA + 3-Oxoadipyl-CoA (R00829, EC 2.3.1.174). Catalysed by 3-oxoadipyl-CoA thiolase: pcaF (GA829_06210).
3,4-Dihydroxybenzoate => 3-Carboxy-cis,cis-muconate. 3,4-Dihydroxybenzoate + Oxygen <=> 3-Carboxy-cis,cis-muconate (R01631, EC 1.13.11.3). Catalysed by protocatechuate 3,4-dioxygenase, beta subunit: pcaH (GA829_29020).
2-Carboxy-2,5-dihydro-5-oxofuran-2-acetate <=> 2-Oxo-2,3-dihydrofuran-5-acetate. 2-Carboxy-2,5-dihydro-5-oxofuran-2-acetate <=> 2-Oxo-2,3-dihydrofuran-5-acetate + CO2 (R03470, EC 4.1.1.44). Catalysed by 4-carboxymuconolactone decarboxylase: pcaC (GA829_29025).
4-Hydroxybenzoate <=> 3,4-Dihydroxybenzoate. 4-Hydroxybenzoate + Oxygen + NADPH + H+ <=> 3,4-Dihydroxybenzoate + NADP+ + H2O (R01298, EC 1.14.13.2). Catalysed by p-hydroxybenzoate 3-monooxygenase: pobA (GA829_29005).

Name of this pathway: Benzoate degradation - Mesorhizobium sp. INR15
KEGG pathway meir00362
Class: Metabolism > Xenobiotics biodegradation and metabolism
